Shigella_3 (cgj-tang/MAMBO_MCMC_run): Glycine, serine and threonine metabolism
Organism: Shigella sonnei Ss046
24 reactions and 40 genes.
The model file names no subsystems; reactions are grouped by the subsystem or pathway that their identifiers have in BiGG, VMH, KEGG or MetaCyc, so a group may be only a fragment of its pathway.

1. ATP:L-aspartate 4-phosphotransferase, EC 2.7.2.4
   ATP + L-Aspartate ⇌ ADP + 4-Phospho-L-aspartate  (cytosol_0)
   Genes: ((fig|300269.12.peg.4885) or (fig|300269.12.peg.1) or (fig|300269.12.peg.4975)) or (fig|300269.12.peg.4906)

2. L-Aspartate-4-semialdehyde:NADP+ oxidoreductase (phosphorylating), EC 1.2.1.11
   NADPH + H+ + 4-Phospho-L-aspartate → NADP + Phosphate + L-Aspartate4-semialdehyde  (cytosol_0)
   Genes: (fig|300269.12.peg.4364) or (fig|300269.12.peg.4364)

3. L-Homoserine:NAD+ oxidoreductase, EC 1.1.1.3
   NAD + L-Homoserine ⇌ NADH + H+ + L-Aspartate4-semialdehyde  (cytosol_0)
   Genes: ((fig|300269.12.peg.1) or (fig|300269.12.peg.4885)) or ((fig|300269.12.peg.4885) or (fig|300269.12.peg.1))

4. L-Homoserine:NADP+ oxidoreductase, EC 1.1.1.3
   NADP + L-Homoserine ⇌ NADPH + H+ + L-Aspartate4-semialdehyde  (cytosol_0)
   Genes: ((fig|300269.12.peg.4885) or (fig|300269.12.peg.1)) or ((fig|300269.12.peg.1) or (fig|300269.12.peg.4885))

5. ATP:(R)-glycerate 3-phosphotransferase, EC 2.7.1.31
   ATP + Glycerate ⇌ ADP + H+ + 3-Phosphoglycerate  (cytosol_0)
   Genes: (fig|300269.12.peg.3014) or (fig|300269.12.peg.1815)

6. 3-Phospho-D-glycerate:NAD+ 2-oxidoreductase, EC 1.1.1.95
   NAD + 3-Phosphoglycerate ⇌ NADH + H+ + 3-Phosphonooxypyruvate  (cytosol_0)
   Genes: fig|300269.12.peg.3646

7. 3-Phosphoserine:2-oxoglutarate aminotransferase, EC 2.6.1.52
   2-Oxoglutarate + phosphoserine ⇌ L-Glutamate + 3-Phosphonooxypyruvate  (cytosol_0)
   Genes: fig|300269.12.peg.1064

8. ATP:L-homoserine O-phosphotransferase, EC 2.7.1.39
   ATP + L-Homoserine ⇌ ADP + H+ + O-Phospho-L-homoserine  (cytosol_0)
   Genes: fig|300269.12.peg.2

9. O phospho L homoserine phosphate lyase adding waterL threonine forming, EC 4.2.3.1, 4.2.99.2
   H2O + O-Phospho-L-homoserine → Phosphate + L-Threonine  (cytosol_0)
   Genes: fig|300269.12.peg.3

10. L threonine ammonia lyase 2 oxobutanoate forming, EC 4.3.1.19
   L-Threonine → NH3 + 2-Oxobutyrate  (cytosol_0)
   Genes: (fig|300269.12.peg.3892) or (fig|300269.12.peg.4687)

11. L-Threonine:NAD+ oxidoreductase, EC 1.1.1.103
   NAD + L-Threonine ⇌ NADH + H+ + L-2-Amino-acetoacetate  (cytosol_0)
   Genes: (fig|300269.12.peg.4494) or (fig|300269.12.peg.4494)

12. Acetyl CoA glycine C acetyltransferase, EC 2.3.1.29
   Acetyl-CoA + Glycine ⇌ CoA + L-2-Amino-acetoacetate  (cytosol_0)
   Genes: fig|300269.12.peg.4493

13. L threonine acetaldehyde lyase glycine forming, EC 4.1.2.5
   L-Threonine ⇌ Glycine + Acetaldehyde  (cytosol_0)
   Genes: fig|300269.12.peg.996

14. 5,10-Methylenetetrahydrofolate:glycine hydroxymethyltransferase, EC 2.1.2.1
   H2O + Glycine + 5-10-Methylenetetrahydrofolate ⇌ L-Serine + Tetrahydrofolate  (cytosol_0)
   Genes: (fig|300269.12.peg.3158) or (fig|300269.12.peg.2785)

15. L-serine ammonia-lyase, EC 4.2.1.13, 4.3.1.17, 4.3.1.19
   L-Serine → NH3 + Pyruvate  (cytosol_0)
   Genes: ((fig|300269.12.peg.3525) or (fig|300269.12.peg.1603) or (fig|300269.12.peg.3887)) and ((fig|300269.12.peg.1603) or (fig|300269.12.peg.3887) or (fig|300269.12.peg.3525))

16. L serine hydro lyase adding 1 C indol 3 ylglycerol 3 phosphate L tryptophan and glyceraldehyde 3 phosphate forming, EC 4.2.1.20
   L-Serine + Indoleglycerol phosphate → H2O + L-Tryptophan + Glyceraldehyde3-phosphate  (cytosol_0)
   Genes: ((fig|300269.12.peg.2271) and (fig|300269.12.peg.2272)) or (fig|300269.12.peg.396)

17. S aminomethyldihydrolipoylprotein 6S tetrahydrofolate aminomethyltransferase ammonia forming, EC 2.1.2.10
   Tetrahydrofolate + S-Aminomethyldihydrolipoylprotein → NH3 + 5-10-Methylenetetrahydrofolate + Dihydrolipolprotein  (cytosol_0)
   Genes: ((fig|300269.12.peg.3637) and (fig|300269.12.peg.3638)) or (fig|300269.12.peg.3097)

18. dihydrolipoylprotein:NAD+ oxidoreductase, EC 1.8.1.4
   NAD + Dihydrolipolprotein ⇌ NADH + H+ + Lipoylprotein  (cytosol_0)
   Genes: (fig|300269.12.peg.143) or ((fig|300269.12.peg.3637) and (fig|300269.12.peg.3636)) or (unknown gene and (fig|300269.12.peg.3637) and unknown gene)

19. glycine lipoylprotein oxidoreductase decarboxylating and acceptor aminomethylating, EC 1.4.4.2
   Glycine + H+ + Lipoylprotein → CO2 + S-Aminomethyldihydrolipoylprotein  (cytosol_0)
   Genes: fig|300269.12.peg.3636

20. L-Arginine:glycine amidinotransferase, EC 2.1.4.1
   Glycine + L-Arginine ⇌ Ornithine + Glycocyamine  (cytosol_0)
   Genes: (fig|300269.12.peg.12) or (fig|300269.12.peg.937) or (fig|300269.12.peg.3054) or (fig|300269.12.peg.4892)

21. O phospho L serine phosphohydrolase, EC 3.1.3.3
   H2O + phosphoserine → Phosphate + L-Serine  (cytosol_0)
   Genes: fig|300269.12.peg.5384

22. rxn12191, EC 1.1.1.-, 1.1.1.1
   NADP + Choline ⇌ NADPH + H+ + Betaine aldehyde  (cytosol_0)
   Genes: (fig|300269.12.peg.4808) or (fig|300269.12.peg.1973) or (fig|300269.12.peg.2349) or (fig|300269.12.peg.5281) or (fig|300269.12.peg.352)

23. choline dehydrogenase, EC 1.1.1.1
   NAD + Choline ⇌ NADH + H+ + Betaine aldehyde  (cytosol_0)
   Genes: (fig|300269.12.peg.5281) or (fig|300269.12.peg.352) or (fig|300269.12.peg.4808) or (fig|300269.12.peg.1973) or (fig|300269.12.peg.2349)

24. D-serine ammonia-lyase, EC 4.3.1.18
   D-Serine → NH3 + Pyruvate  (cytosol_0)
   Genes: fig|300269.12.peg.2964